One subsystem of Paenibacillus_SEED_model (davidarturolr/BCOM4102), a genome-scale metabolic model of an organism or community that the file does not name: 64 reactions and 55 genes.
The model file names no subsystems; reactions are grouped by the subsystem or pathway that their identifiers have in BiGG, VMH, KEGG or MetaCyc, so a group may be only a fragment of its pathway.

1. ATP:adenylylsulfate 3'-phosphotransferase, EC 2.7.1.25
   ATP + APS <-> ADP + 3-phosphoadenylylsulfate + H+  (cytosol_0)
   Genes: fig|6666666.757261.peg.1306

2. guanosine 3 5 bisdiphosphate 3 diphosphohydrolase, EC 3.1.7.2
   H2O + Guanosine 3',5'-bis(diphosphate) -> PPi + GDP  (cytosol_0)
   Genes: fig|6666666.757261.peg.4379

3. ATP:AMP phosphotransferase, EC 2.7.4.3
   ATP + AMP + H+ <-> 2 ADP  (cytosol_0)
   Genes: fig|6666666.757261.peg.790

4. 2'-Deoxyguanosine 5'-monophosphate phosphohydrolase, EC 3.1.3.5
   H2O + dGMP -> Phosphate + Deoxyguanosine  (cytosol_0)
   Genes: fig|6666666.757261.peg.736

5. dGTP triphosphohydrolase, EC 3.1.5.1
   H2O + dGTP <-> Deoxyguanosine + Triphosphate  (cytosol_0)
   Genes: fig|6666666.757261.peg.3745

6. Deoxyguanosine:orthophosphate ribosyltransferase, EC 2.4.2.1, 2.4.2.4
   Phosphate + Deoxyguanosine <-> Guanine + deoxyribose-1-phosphate  (cytosol_0)
   Genes: fig|6666666.757261.peg.422 or fig|6666666.757261.peg.244 or fig|6666666.757261.peg.3013

7. guanosine phosphate alpha D ribosyltransferase, EC 2.4.2.1, 2.4.2.15
   Phosphate + Guanosine <-> Guanine + Ribose 1-phosphate  (cytosol_0)
   Genes: fig|6666666.757261.peg.422 or fig|6666666.757261.peg.3013 or fig|6666666.757261.peg.244

8. GMP diphosphate 5 phospho alpha D ribosyltransferase, EC 2.4.2.22, 2.4.2.7, 2.4.2.8
   PRPP + Guanine -> PPi + H+ + GMP  (cytosol_0)
   Genes: fig|6666666.757261.peg.1023

9. Guanosine 5'-monophosphate phosphohydrolase, EC 3.1.3.5
   H2O + GMP -> Phosphate + Guanosine  (cytosol_0)
   Genes: fig|6666666.757261.peg.736

10. Guanosine ribohydrolase, EC 3.2.2.1, 3.2.2.8
   H2O + Guanosine <-> D-Ribose + Guanine  (cytosol_0)
   Genes: fig|6666666.757261.peg.417

11. Adenosine ribohydrolase, EC 3.2.2.1, 3.2.2.7, 3.2.2.8
   H2O + Adenosine <-> D-Ribose + Adenine  (cytosol_0)
   Genes: fig|6666666.757261.peg.417 or fig|6666666.757261.peg.4115

12. Xanthosine ribohydrolase, EC 3.2.2.1, 3.2.2.8
   H2O + Xanthosine <-> D-Ribose + XAN  (cytosol_0)
   Genes: fig|6666666.757261.peg.417

13. Inosine ribohydrolase, EC 3.2.2.1, 3.2.2.2, 3.2.2.8
   H2O + Inosine <-> D-Ribose + HYXN  (cytosol_0)
   Genes: fig|6666666.757261.peg.417

14. IMP diphosphate phospho D ribosyltransferase, EC 2.4.2.8
   PRPP + HYXN -> PPi + H+ + IMP  (cytosol_0)
   Genes: fig|6666666.757261.peg.1023

15. IMP:L-aspartate ligase (GDP-forming), EC 6.3.4.4
   GTP + L-Aspartate + IMP -> Phosphate + GDP + 2 H+ + Adenylosuccinate  (cytosol_0)
   Genes: fig|6666666.757261.peg.1135

16. N6 1 2 dicarboxyethylAMP AMP lyase fumarate forming, EC 4.3.2.2
   Adenylosuccinate <-> AMP + Fumarate  (cytosol_0)
   Genes: fig|6666666.757261.peg.2005 or fig|6666666.757261.peg.2005

17. 1 5 Phosphoribosyl 5 amino 4 N succinocarboxamide imidazole AMP lyase, EC 4.3.2.2
   SAICAR <-> H+ + Fumarate + AICAR  (cytosol_0)
   Genes: fig|6666666.757261.peg.2005 or fig|6666666.757261.peg.2005

18. 10 Formyltetrahydrofolate 5 phosphoribosyl 5 amino 4 imidazolecarboxamide formyltransferase, EC 2.1.2.3
   10-Formyltetrahydrofolate + AICAR <-> Tetrahydrofolate + FAICAR  (cytosol_0)
   Genes: fig|6666666.757261.peg.2013 and fig|6666666.757261.peg.2013

19. 10 Formyltetrahydrofolate 5 phosphoribosylglycinamide formyltransferase, EC 2.1.2.2
   10-Formyltetrahydrofolate + GAR <-> H+ + Tetrahydrofolate + N-Formyl-GAR  (cytosol_0)
   Genes: fig|6666666.757261.peg.2012 or fig|6666666.757261.peg.2012

20. 5 Phosphoribosylformylglycinamide L glutamine amido ligase ADP forming, EC 6.3.5.3
   H2O + ATP + L-Glutamine + N-Formyl-GAR -> ADP + Phosphate + L-Glutamate + H+ + 5'-Phosphoribosylformylglycinamidine  (cytosol_0)
   Genes: fig|6666666.757261.peg.2007 and fig|6666666.757261.peg.2009 and fig|6666666.757261.peg.2008

21. 2 Formamido N1 5 phosphoribosylacetamidine cyclo ligase ADP forming, EC 6.3.3.1
   ATP + 5'-Phosphoribosylformylglycinamidine <-> ADP + Phosphate + H+ + AIR  (cytosol_0)
   Genes: fig|6666666.757261.peg.2011 or fig|6666666.757261.peg.2011

22. IMP 1,2-hydrolase (decyclizing), EC 2.1.2.3, 3.5.4.10
   H2O + IMP <-> FAICAR  (cytosol_0)
   Genes: fig|6666666.757261.peg.2013 and fig|6666666.757261.peg.2013

23. Inosine 5'-monophosphate phosphohydrolase, EC 3.1.3.5, 3.1.3.99
   H2O + IMP -> Phosphate + Inosine  (cytosol_0)
   Genes: fig|6666666.757261.peg.736

24. inosine phosphate alpha D ribosyltransferase, EC 2.4.2.1, 2.4.2.15
   Phosphate + Inosine <-> HYXN + Ribose 1-phosphate  (cytosol_0)
   Genes: fig|6666666.757261.peg.422 or fig|6666666.757261.peg.244 or fig|6666666.757261.peg.3013

25. Deoxyinosine:orthophosphate ribosyltransferase, EC 2.4.2.1, 2.4.2.4
   Phosphate + Deoxyinosine <-> HYXN + deoxyribose-1-phosphate  (cytosol_0)
   Genes: fig|6666666.757261.peg.244 or fig|6666666.757261.peg.3013 or fig|6666666.757261.peg.422

26. Deoxyadenosine:orthophosphate ribosyltransferase, EC 2.4.2.1
   Phosphate + Deoxyadenosine <-> Adenine + deoxyribose-1-phosphate  (cytosol_0)
   Genes: fig|6666666.757261.peg.422 or fig|6666666.757261.peg.3013 or fig|6666666.757261.peg.244

27. Adenine aminohydrolase, EC 3.5.4.2
   H2O + H+ + Adenine -> NH3 + HYXN  (cytosol_0)
   Genes: fig|6666666.757261.peg.1865

28. AMP diphosphate phospho D ribosyltransferase, EC 2.4.2.7, 2.4.2.8
   PRPP + Adenine -> PPi + AMP + H+  (cytosol_0)
   Genes: fig|6666666.757261.peg.4380

29. Adenosine phosphate alpha D ribosyltransferase, EC 2.4.2.1
   Phosphate + Adenosine <-> Adenine + Ribose 1-phosphate  (cytosol_0)
   Genes: fig|6666666.757261.peg.422 or fig|6666666.757261.peg.244 or fig|6666666.757261.peg.3013

30. urate 3 ribonucleoside phosphate D ribosyltransferase, EC 2.4.2.16
   Phosphate + Urate-3-ribonucleoside <-> Urate + Ribose 1-phosphate  (cytosol_0)
   Genes: fig|6666666.757261.peg.3015

31. Xanthosine:orthophosphate ribosyltransferase, EC 2.4.2.-, 2.4.2.1
   Phosphate + Xanthosine <-> XAN + Ribose 1-phosphate  (cytosol_0)
   Genes: fig|6666666.757261.peg.244 or fig|6666666.757261.peg.3013 or fig|6666666.757261.peg.422

32. XMP:pyrophosphate phosphoribosyltransferase, EC 2.4.2.22, 2.4.2.8
   PRPP + XAN -> PPi + H+ + XMP  (cytosol_0)
   Genes: fig|6666666.757261.peg.1023 or fig|6666666.757261.peg.4225

33. Xanthosine 5'-phosphate phosphohydrolase, EC 3.1.3.5
   H2O + XMP -> Phosphate + Xanthosine  (cytosol_0)
   Genes: fig|6666666.757261.peg.736

34. IMP:NAD+ oxidoreductase, EC 1.1.1.205
   H2O + NAD + IMP <-> NADH + H+ + XMP  (cytosol_0)
   Genes: fig|6666666.757261.peg.1000

35. Guanine aminohydrolase, EC 3.5.4.3
   H2O + H+ + Guanine -> NH3 + XAN  (cytosol_0)
   Genes: fig|6666666.757261.peg.3746

36. ATP GMP phosphotransferase, EC 2.7.4.8
   ATP + H+ + GMP <-> ADP + GDP  (cytosol_0)
   Genes: fig|6666666.757261.peg.4009 or fig|6666666.757261.peg.4009

37. 2 Deoxyguanosine 5 triphosphate oxydized thioredoxin 2 oxidoreductase, EC 1.17.4.2
   GTP + trdrd -> H2O + dGTP + trdox  (cytosol_0)
   Genes: fig|6666666.757261.peg.1357

38. ATP dGDP phosphotransferase, EC 2.7.4.6
   ATP + dGDP <-> ADP + dGTP  (cytosol_0)
   Genes: fig|6666666.757261.peg.3075 or fig|6666666.757261.peg.557 or fig|6666666.757261.peg.4610

39. 5 phosphoribosylamine diphosphate phospho alpha D ribosyltransferase glutamate amidating, EC 2.4.2.14
   H2O + L-Glutamine + PRPP -> PPi + L-Glutamate + H+ + 5-Phosphoribosylamine  (cytosol_0)
   Genes: fig|6666666.757261.peg.2010 or fig|6666666.757261.peg.3082

40. 5-Phospho-D-ribosylamine:glycine ligase (ADP-forming), EC 6.3.4.13
   ATP + Glycine + 5-Phosphoribosylamine -> ADP + Phosphate + H+ + GAR  (cytosol_0)
   Genes: fig|6666666.757261.peg.2014

41. ATP GDP phosphotransferase, EC 2.7.4.6
   ATP + GDP <-> ADP + GTP  (cytosol_0)
   Genes: fig|6666666.757261.peg.4610 or fig|6666666.757261.peg.3075 or fig|6666666.757261.peg.557

42. Adenosine 5'-monophosphate phosphohydrolase, EC 3.1.3.5
   H2O + AMP -> Phosphate + Adenosine  (cytosol_0)
   Genes: fig|6666666.757261.peg.736

43. ATP:adenosine 5'-phosphotransferase, EC 2.7.1.20, 2.7.1.74
   ATP + Adenosine <-> ADP + AMP + H+  (cytosol_0)
   Genes: fig|6666666.757261.peg.2691

44. Adenosine aminohydrolase, EC 3.5.4.4
   H2O + H+ + Adenosine -> NH3 + Inosine  (cytosol_0)
   Genes: fig|6666666.757261.peg.3746

45. ATP:(d)GMP phosphotransferase, EC 2.7.4.12, 2.7.4.8
   ATP + H+ + dGMP <-> ADP + dGDP  (cytosol_0)
   Genes: fig|6666666.757261.peg.4009 or fig|6666666.757261.peg.4009

46. 1 5 Phosphoribosyl 5 amino 4 carboxyimidazole L aspartate ligase ADP forming, EC 6.3.2.6
   ATP + L-Aspartate + 5'-Phosphoribosyl-4-carboxy-5-aminoimidazole -> ADP + Phosphate + H+ + SAICAR  (cytosol_0)
   Genes: fig|6666666.757261.peg.2006 or fig|6666666.757261.peg.2011

47. ATP IDP phosphotransferase, EC 2.7.4.6
   ATP + IDP <-> ADP + ITP  (cytosol_0)
   Genes: fig|6666666.757261.peg.4610 or fig|6666666.757261.peg.3075 or fig|6666666.757261.peg.557

48. ADPribose ribophosphohydrolase, EC 3.6.1.-, 3.6.1.13, 3.6.1.21
   H2O + ADPribose -> AMP + 2 H+ + ribose-5-phosphate  (cytosol_0)
   Genes: fig|6666666.757261.peg.3007 or fig|6666666.757261.peg.3567

49. Ureidoglycine aminohydrolase, EC 3.5.3.-, 3.5.3.26
   H2O + Ureidoglycine <-> NH3 + Ureidoglycolate  (cytosol_0)
   Genes: fig|6666666.757261.peg.1465

50. 2 Deoxyadenosine 5 diphosphate oxidized thioredoxin 2 oxidoreductase, EC 1.17.4.1
   ADP + trdrd -> H2O + dADP + trdox  (cytosol_0)
   Genes: fig|6666666.757261.peg.4235 and fig|6666666.757261.peg.4236 and fig|6666666.757261.peg.4234

51. ATP dAMP phosphotransferase, EC 2.7.4.11, 2.7.4.3
   ATP + H+ + dAMP <-> ADP + dADP  (cytosol_0)
   Genes: fig|6666666.757261.peg.790

52. ATP dADP phosphotransferase, EC 2.7.4.6
   ATP + dADP <-> ADP + dATP  (cytosol_0)
   Genes: fig|6666666.757261.peg.4610 or fig|6666666.757261.peg.3075 or fig|6666666.757261.peg.557

53. ATP GTP 3 diphosphotransferase, EC 2.7.6.5
   ATP + GTP <-> AMP + 2 H+ + Guanosine 5'-triphosphate,3'-diphosphate  (cytosol_0)
   Genes: fig|6666666.757261.peg.4379 or (fig|6666666.757261.peg.2803 or fig|6666666.757261.peg.14)

54. ATP diphosphate lyase cyclizing 3 5 cyclic AMP forming, EC 4.6.1.1
   ATP -> PPi + H+ + cAMP  (cytosol_0)
   Genes: (fig|6666666.757261.peg.1672 or fig|6666666.757261.peg.396 or fig|6666666.757261.peg.2164) or (fig|6666666.757261.peg.2164 or fig|6666666.757261.peg.396 or fig|6666666.757261.peg.1672)

55. Urea amidohydrolase, EC 3.5.1.5
   H2O + 2 H+ + Urea -> CO2 + 2 NH3  (cytosol_0)
   Genes: (fig|6666666.757261.peg.614 and fig|6666666.757261.peg.613 and fig|6666666.757261.peg.612) or (fig|6666666.757261.peg.616 and fig|6666666.757261.peg.617 and unknown gene and fig|6666666.757261.peg.615) or fig|6666666.757261.peg.1466

56. 2',3'-Cyclic AMP 3'-nucleotidohydrolase, EC 3.1.4.16
   H2O + 2',3'-Cyclic AMP -> H+ + 3'-AMP  (cytosol_0)
   Genes: fig|6666666.757261.peg.2811

57. 2',3'-Cyclic GMP 3'-nucleotidohydrolase, EC 3.1.4.16
   H2O + 2',3'-Cyclic GMP -> H+ + Gp  (cytosol_0)
   Genes: fig|6666666.757261.peg.2811

58. 2'-Deoxyadenosine 5'-monophosphate phosphohydrolase, EC 3.1.3.5
   H2O + dAMP -> Phosphate + Deoxyadenosine  (cytosol_0)
   Genes: fig|6666666.757261.peg.736

59. Deoxyadenosine aminohydrolase, EC 3.5.4.4
   H2O + H+ + Deoxyadenosine -> NH3 + Deoxyinosine  (cytosol_0)
   Genes: fig|6666666.757261.peg.3746

60. 2 Deoxyguanosine 5 diphosphate oxidized thioredoxin 2 oxidoreductase, EC 1.17.4.1
   GDP + trdrd -> H2O + dGDP + trdox  (cytosol_0)
   Genes: fig|6666666.757261.peg.4235 and fig|6666666.757261.peg.4236 and fig|6666666.757261.peg.4234

61. 5-Hydroxyisourate amidohydrolase, EC 3.5.2.17
   H2O + 5-Hydroxyisourate -> H+ + 5-Hydroxy-2-oxo-4-ureido-2,5-dihydro-1H-imidazole-5-carboxylate  (cytosol_0)
   Genes: fig|6666666.757261.peg.4078

62. rxn04457
   5-Hydroxy-2-oxo-4-ureido-2,5-dihydro-1H-imidazole-5-carboxylate -> CO2 + (R)-Allantoin  (cytosol_0)
   Genes: unknown gene

63. 2 Deoxyadenosine 5 triphosphate oxydized thioredoxin 2 oxidoreductase, EC 1.17.4.2
   ATP + trdrd -> H2O + dATP + trdox  (cytosol_0)
   Genes: fig|6666666.757261.peg.1357

64. rxn03323, EC 3.5.3.-
   H2O + 2 H+ + 5-Ureido-4-imidazole carboxylate <-> CO2 + NH3 + 5-Amino-4-imidazole carboxylate  (cytosol_0)
   Genes: fig|6666666.757261.peg.1465

Subsystem: Purine metabolism